One subsystem of Path2Models BMID000000141422, a genome-scale metabolic model of Acidovorax ebreus (strain TPSY): 27 reactions and 53 genes.
The model assigns no subsystems; reactions are grouped by the KEGG pathway of their KEGG reaction, so a group may be only a fragment of its pathway. Arrows are two-way because the pipeline did not curate directions.

- (6S)-5,6,7,8-tetrahydrofolate + N-formylmethionyl-tRNA(fMet) <-> 10-formyltetrahydrofolate(2-) + Met-tRNA(Met) in the intracellular. 10-Formyltetrahydrofolate:L-methionyl-tRNA N-formyltransferase (EC 2.1.2.9), encoded by Dtpsy_3398.
- H(+) + diphosphate(3-) + AMP + Met-tRNA(Met) <-> ATP + L-methionine zwitterion + tRNA(Met) in the intracellular. L-Methionine:tRNAMet ligase (AMP-forming) (EC 6.1.1.10), encoded by Dtpsy_2806 or MetaCyc_GHOO_2851_MONOMER.
- H(+) + ATP + L-cysteine zwitterion + tRNA(Cys) <-> diphosphate(3-) + AMP + L-cysteinyl-tRNA(Cys) in the intracellular. L-Cysteine:tRNA(Cys) ligase (AMP-forming) (EC 6.1.1.16), encoded by Dtpsy_2091 or MetaCyc_GHOO_2126_MONOMER.
- ATP + L-glutamate + tRNA(Glu) <-> diphosphate(3-) + AMP + L-glutamyl-tRNA(Glu) in the intracellular. L-glutamate:tRNA(Glu) ligase (AMP-forming) (EC 6.1.1.17, 6.1.1.24), encoded by Dtpsy_2224 or MetaCyc_GHOO_2264_MONOMER or MetaCyc_GHOO_1813_MONOMER.
- H2O + ATP + L-glutamine zwitterion + L-glutamyl-tRNA(Glu) <-> 2 H(+) + ADP + L-glutamate + Gln-tRNA(Gln) + phosphate in the intracellular. Glu-tRNA(Gln):L-glutamine amido-ligase(ADP-forming) (EC 6.3.5.7), encoded by Dtpsy_0230 or Dtpsy_0231 or Dtpsy_0232 or Dtpsy_0815 or Dtpsy_1222 or MetaCyc_GHOO_230_MONOMER or MetaCyc_GHOO_231_MONOMER or MetaCyc_GHOO_232_MONOMER.
- H(+) + diphosphate(3-) + AMP + Gln-tRNA(Gln) <-> ATP + L-glutamine zwitterion + tRNA(Gln) in the intracellular. L-Glutamine:tRNA(Gln) ligase (AMP-forming) (EC 6.1.1.18), encoded by Dtpsy_2106 or MetaCyc_GHOO_2141_MONOMER.
- H2O + ATP + L-glutamine zwitterion + L-aspartyl-tRNA(Asn) <-> 2 H(+) + ADP + L-glutamate + Asn-tRNA(Asn) + phosphate in the intracellular. Asp-tRNA(Asn):L-glutamine amido-ligase (ADP-forming) (EC 6.3.5.6), encoded by Dtpsy_0230 or Dtpsy_0231 or Dtpsy_0232 or Dtpsy_0815 or Dtpsy_1222 or MetaCyc_GHOO_230_MONOMER or MetaCyc_GHOO_232_MONOMER.
- H(+) + diphosphate(3-) + AMP + Asn-tRNA(Asn) <-> L-asparagine zwitterion + ATP + tRNA(Asn) in the intracellular. L-Asparagine:tRNA(Asn) ligase (AMP-forming) (EC 6.1.1.22), no gene assigned.
- ATP + L-aspartate(1-) + tRNA(Asn) <-> diphosphate(3-) + AMP + L-aspartyl-tRNA(Asn) in the intracellular. L-Aspartate:tRNAAsp ligase (AMP-forming) (EC 6.1.1.-, 6.1.1.23), no gene assigned.
- ATP + L-aspartate(1-) + tRNA(Asp) <-> diphosphate(3-) + AMP + L-aspartyl-tRNA(Asn) in the intracellular. L-Aspartate:tRNA(Asp) ligase (AMP-forming) (EC 6.1.1.12, 6.1.1.23), encoded by Dtpsy_0803 or MetaCyc_GHOO_807_MONOMER.
- H(+) + diphosphate(3-) + AMP + L-isoleucyl-tRNA(Ile) <-> L-isoleucine zwitterion + ATP + tRNA(Ile) in the intracellular. L-Isoleucine:tRNA(Ile) ligase (AMP-forming) (EC 6.1.1.5), encoded by Dtpsy_2735 or MetaCyc_GHOO_2779_MONOMER.
- H(+) + diphosphate(3-) + AMP + L-histidyl-tRNA(His) <-> L-histidine zwitterion + ATP + tRNA(His) in the intracellular. L-Histidine:tRNA(His) ligase (AMP-forming) (EC 6.1.1.21), encoded by Dtpsy_1091 or MetaCyc_GHOO_1110_MONOMER or MetaCyc_GHOO_1101_MONOMER.
- H(+) + diphosphate(3-) + AMP + L-phenylalanyl-tRNA(Phe) <-> ATP + tRNA(Phe) + L-phenylalanine in the intracellular. L-Phenylalanine:tRNA(Ala) ligase (AMP-forming) (EC 6.1.1.20), encoded by Dtpsy_1452 or Dtpsy_1453 or MetaCyc_GHOO_1476_MONOMER or MetaCyc_GHOO_1477_MONOMER.
- 2 H(+) + diphosphate(3-) + AMP + Arg-tRNA(Arg) <-> ATP + L-argininium(1+) + tRNA(Arg) in the intracellular. L-Arginine:tRNA(Arg) ligase (AMP-forming) (EC 6.1.1.19), encoded by Dtpsy_0332 or MetaCyc_GHOO_333_MONOMER.
- H(+) + diphosphate(3-) + AMP + glycyl-tRNA(Gly) <-> glycine + ATP + tRNA(Gly) in the intracellular. glycine:tRNA(Gly) ligase (AMP-forming) (EC 6.1.1.14), encoded by Dtpsy_0543 or Dtpsy_0544 or MetaCyc_GHOO_545_MONOMER or MetaCyc_GHOO_546_MONOMER.
- H(+) + diphosphate(3-) + AMP + L-seryl-tRNA(Ser) <-> ATP + L-serine + tRNA(Ser) in the intracellular. L-Serine:tRNA(Ser) ligase (AMP-forming) (EC 6.1.1.11), encoded by Dtpsy_2772 or MetaCyc_GHOO_2817_MONOMER.
- H(+) + ATP + L-serine + tRNA(Sec) <-> diphosphate(3-) + AMP + L-seryl-tRNA(Sec) in the intracellular. L-serine:tRNASec ligase (AMP-forming) (EC 6.1.1.11), encoded by Dtpsy_2772 or MetaCyc_GHOO_2817_MONOMER.
- H(+) + diphosphate(3-) + AMP + L-valyl-tRNA(Val) <-> L-valine zwitterion + ATP + tRNA(Val) in the intracellular. L-Valine:tRNAVal ligase (AMP-forming) (EC 6.1.1.9), encoded by Dtpsy_2382 or MetaCyc_GHOO_2424_MONOMER.
- H(+) + diphosphate(3-) + AMP + Ala-tRNA(Ala) <-> ATP + L-alanine zwitterion + tRNA(Ala) in the intracellular. L-Alanine:tRNA(Ala) ligase (AMP-forming) (EC 6.1.1.7), encoded by Dtpsy_1779 or MetaCyc_GHOO_1810_MONOMER.
- H(+) + ATP + L-lysinium(1+) + MNXM95609 <-> diphosphate(3-) + AMP + L-lysyl-tRNA(Lys) in the intracellular. L-Lysine:tRNALys ligase (AMP-forming) (EC 6.1.1.6), encoded by Dtpsy_2603 or MetaCyc_GHOO_2646_MONOMER.
- H(+) + diphosphate(3-) + AMP + Leu-tRNA(Leu) <-> L-leucine zwitterion + ATP + tRNA(Leu) in the intracellular. L-Leucine:tRNA(Leu) ligase (AMP-forming) (EC 6.1.1.4), encoded by Dtpsy_3266 or MetaCyc_GHOO_3331_MONOMER.
- H(+) + diphosphate(3-) + AMP + L-threonyl-tRNA(Thr) <-> L-threonine zwitterion + ATP + tRNA(Thr) in the intracellular. L-Threonine:tRNA(Thr) ligase (AMP-forming) (EC 6.1.1.3), encoded by Dtpsy_1448 or MetaCyc_GHOO_1472_MONOMER.
- H(+) + diphosphate(3-) + AMP + L-tryptophyl-tRNA(Trp) <-> ATP + tRNA(Trp) + L-tryptophan zwitterion in the intracellular. L-Tryptophan -tRNA(Trp) ligase (AMP-forming) (EC 6.1.1.2), encoded by Dtpsy_2771 or MetaCyc_GHOO_2815_MONOMER.
- H(+) + diphosphate(3-) + AMP + L-tyrosyl-tRNA(Tyr) <-> ATP + L-tyrosine zwitterion + tRNA(Tyr) in the intracellular. L-Tyrosine:tRNA(Tyr) ligase (AMP-forming) (EC 6.1.1.1), encoded by Dtpsy_0611 or MetaCyc_GHOO_613_MONOMER.
- H(+) + diphosphate(3-) + AMP + L-prolyl-tRNA(Pro) <-> L-proline + ATP + tRNA(Pro) in the intracellular. L-proline:tRNA(Pro) ligase (AMP-forming) (EC 6.1.1.15), encoded by Dtpsy_0775 or MetaCyc_GHOO_779_MONOMER.
- H(+) + ATP + tRNA(Gln) + L-glutamate <-> diphosphate(3-) + AMP + L-glutamyl-tRNA(Glu) in the intracellular. L-Glutamate:tRNA(Gln) ligase (AMP-forming) (EC 6.1.1.24), encoded by MetaCyc_GHOO_2264_MONOMER.
- H(+) + phosphate + L-selenocysteinyl-tRNA(Sec) <-> selenophosphate + L-seryl-tRNA(Sec) in the intracellular. selenophosphate:L-seryl-tRNASec selenium transferase (EC 2.9.1.1), no gene assigned.

Genes: Dtpsy_3398, Dtpsy_2224, MetaCyc_GHOO_2264_MONOMER, MetaCyc_GHOO_1813_MONOMER, Dtpsy_2735, MetaCyc_GHOO_2779_MONOMER, Dtpsy_1091, MetaCyc_GHOO_1110_MONOMER, MetaCyc_GHOO_1101_MONOMER, Dtpsy_1452, Dtpsy_1453, MetaCyc_GHOO_1476_MONOMER, MetaCyc_GHOO_1477_MONOMER, Dtpsy_0332, MetaCyc_GHOO_333_MONOMER, Dtpsy_2106, MetaCyc_GHOO_2141_MONOMER, Dtpsy_2091, MetaCyc_GHOO_2126_MONOMER, Dtpsy_0543, Dtpsy_0544, MetaCyc_GHOO_545_MONOMER, MetaCyc_GHOO_546_MONOMER, Dtpsy_0803, MetaCyc_GHOO_807_MONOMER, Dtpsy_2772, MetaCyc_GHOO_2817_MONOMER, Dtpsy_2806, MetaCyc_GHOO_2851_MONOMER, Dtpsy_2382, MetaCyc_GHOO_2424_MONOMER, Dtpsy_1779, MetaCyc_GHOO_1810_MONOMER, Dtpsy_2603, MetaCyc_GHOO_2646_MONOMER, Dtpsy_3266, MetaCyc_GHOO_3331_MONOMER, Dtpsy_1448, MetaCyc_GHOO_1472_MONOMER, Dtpsy_2771, MetaCyc_GHOO_2815_MONOMER, Dtpsy_0611, MetaCyc_GHOO_613_MONOMER, Dtpsy_0775, MetaCyc_GHOO_779_MONOMER, Dtpsy_0230, Dtpsy_0231, Dtpsy_0232, Dtpsy_0815, Dtpsy_1222, MetaCyc_GHOO_230_MONOMER, MetaCyc_GHOO_231_MONOMER, MetaCyc_GHOO_232_MONOMER

Subsystem: Aminoacyl-tRNA biosynthesis